One subsystem of AGORA2 Lachnospira multipara MC2003, a genome-scale metabolic model of Lachnospira multipara MC2003, version 2.01: 4 reactions and 5 genes.
Reactions are grouped by the subsystem they have in other AGORA2 strains.

- D-Glucose 1-phosphate + H+ + UTP <-> Diphosphate + UDPglucose in the cytoplasm. UTP-Glucose-1-Phosphate Uridylyltransferase (EC 2.7.7.9), no gene assigned. MetaNetX MNXR69105.
- UDPglucose <-> UDP-D-galactose(2-) in the cytoplasm. UDPglucose 4-Epimerase (EC 5.1.3.2), encoded by T520_RS0100540. KEGG R00291; MetaNetX MNXR105057.
- H2O + Lactose -> D-Galactose + D-glucose in the cytoplasm. b-galactosidase (EC 3.2.1.23), encoded by T520_RS0102765 or T520_RS13385. MetaNetX MNXR93705.
- ATP + D-Galactose -> ADP + D-galactopyranose 1-phosphate + H+ in the cytoplasm. Galactokinase (EC 2.7.1.6), encoded by T520_RS0106470 or T520_RS0104360. MetaNetX MNXR32659.

Genes: T520_RS0106470, T520_RS0104360, T520_RS0102765, T520_RS13385, T520_RS0100540

Subsystem: Galactose metabolism